Reactions with no subsystem in Ralstonia pseudosolanacearum GMI1000
Subsystem of Draft network from bsub st, a genome-scale metabolic model of Ralstonia pseudosolanacearum GMI1000. It holds 1 reaction.

- 0.00467 AMP + 0.000176 phosphatidylglycerol B subtils + 0.002347 glycerol teichoic acid n45 unlinked D ala substituted + 0.306734 L Valine + 0.000251 CDP + 0.003624 glycerol teichoic acid n45 unlinked unsubstituted + 0.706312 K + 0.346445 L Leucine + 0.175939 L Phenylalanine + 0.001042 CMP + 105 H2O + 7e-06 lipoteichoic acid n24 linked glucose substituted + 105.053 ATP + 0.260335 L Glutamine + 0.147987 L Asparagine + 0.408288 Glycine + 0.017398 dGTP + 0.000367 10 Formyltetrahydrofolate + 0.216213 L Serine + 0.003112 minor teichoic acid acetylgalactosamine glucose phosphate n30 + 6e-06 lipoteichoic acid n24 linked N acetyl D glucosamine + 0.01738 dCTP + 0.081739 L Histidine + 0.186317 L Threonine + 0.000266 Menaquinol 7 + 1.5e-05 lipoteichoic acid n24 linked unsubstituted + 0.022982 dATP + 0.00011 diglucosyl 1 2 diacylglycerol + 0.148014 L Aspartate + 2.2e-05 lysylphophatidylglycerol + 0.054336 L Tryptophan + 0.266902 L Alanine + 0.193021 L Arginine + 1.8e-05 lipoteichoic acid n24 linked D alanine substituted + 8.6e-05 monoglucosyl 1 2 diacylglycerol + 0.062667 GTP + 0.110824 L Tyrosine + 0.101817 Peptidoglycan subunit of Bacillus subtilis + 0.001819 glycerol teichoic acid n45 unlinked glucose substituted + 0.016164 Nicotinamide adenine dinucleotide + 0.269905 L Isoleucine + 0.160642 L Proline + 0.003205 Calcium + 0.000503 GMP + 0.00056 phosphatidylethanolamine B subtilis + 0.05699 L Cysteine + 0.000918 Diphosphate + 0.00345 Fe3 + 0.022899 dTTP + 0.323093 L Lysine + 5e-06 cardiolipin B subtilis + 0.041501 UTP + 0.000216 Nicotinamide adenine dinucleotide phosphate reduced + 0.038902 CTP + 0.260378 L Glutamate + 0.101714 Mg + 0.000934 Nicotinamide adenine dinucleotide phosphate + 6.6e-05 triglucosyl 1 2 diacylglycerol + 0.113326 L Methionine + 0.00018 GDP → 105 H + 104.986 Phosphate + 104.997 ADP in the cytosol. B subtilis biomass demand, no gene assigned.